Murein Recycling in an organism or community that the file does not name
Subsystem of SRR9222422.asm1 (Gibbons-Lab/2021_microbiome_course_data), a genome-scale metabolic model of an organism or community that the file does not name. It holds 26 reactions and 22 genes.
The model file names no subsystems; reactions are grouped by the subsystem or pathway that their identifiers have in BiGG, VMH, KEGG or MetaCyc, so a group may be only a fragment of its pathway.

1. D-alanine-D-alanine dipeptidase, EC 3.4.13.22
   D-Alanyl-D-alanine + H2O -> 2 D-Alanine  (cytosol)
   Genes: k79_101_36 or k79_87_82
   Rhea 20661, 20662; KEGG R07651; MetaNetX MNXR95675

2. L-alanyl-gamma-L-glutamate peptidase, EC 3.4.13.18
   L-alanine-L-glutamate + H2O -> L-Alanine + L-Glutamate  (cytosol)
   Genes: k79_103_56 or k79_84_46
   Rhea 29335, 29336; MetaNetX MNXR101011

3. Murein D,D-endopeptidase (murein5px4p) (periplasm)
   H2O + Two disacharide linked murein units, pentapeptide crosslinked tetrapeptide (A2pm->D-ala) (middle of chain) -> Two linked disacharide pentapeptide and tetrapeptide murein units (uncrosslinked, middle of chain)  (periplasm)
   Genes: k79_101_47 or k79_120_38
   MetaNetX MNXR101436

4. Murein D,D-endopeptidase (murein4px4px4p) (periplasm)
   H2O + Three disacharide linked murein units (tetrapeptide crosslinked tetrapeptide (A2pm->D-ala) & tetrapeptide corsslinked tetrapeptide (A2pm->D-ala)) (middle of chain) -> Three disacharide linked murein units (tetrapeptide crosslinked tetrapeptide (A2pm->D-ala), one uncrosslinked tetrapaptide) (middle of chain)  (periplasm)
   Genes: k79_101_47 or k79_120_38
   MetaNetX MNXR143211

5. Murein lytic transglycosylase (murein4px4p4p) (periplasm)
   Three disacharide linked murein units (tetrapeptide crosslinked tetrapeptide (A2pm->D-ala), one uncrosslinked tetrapaptide) (middle of chain) -> N-Acetyl-D-glucosamine(anhydrous)N-Acetylmuramyl-tetrapeptide + Two disacharide linked murein units, tetrapeptide corsslinked tetrapeptide (A2pm->D-ala) (middle of chain)  (periplasm)
   MetaNetX MNXR143248

6. N-Acetyl-D-glucosamine(anhydrous)N-Acetylmuramyl-tetrapeptide amidase (periplasm)
   N-Acetyl-D-glucosamine(anhydrous)N-Acetylmuramyl-tetrapeptide + H2O -> L-alanine-D-glutamate-meso-2,6-diaminoheptanedioate-D-alanine + N-Acetyl-D-glucosamine(anhydrous)N-Acetylmuramic acid  (periplasm)
   Genes: k79_0_4 or k79_10_24 or k79_48_21
   MetaNetX MNXR95546

7. Tetrapeptide (LalaDgluMdapDala) transport via ABC system (periplasm)
   L-alanine-D-glutamate-meso-2,6-diaminoheptanedioate-D-alanine [periplasm] + ATP [cytosol] + H2O [cytosol] -> L-alanine-D-glutamate-meso-2,6-diaminoheptanedioate-D-alanine [cytosol] + ADP [cytosol] + H+ [cytosol] + Phosphate [cytosol]
   Genes: k79_110_61 or k79_74_21 or (k79_107_18 and k79_110_60 and k79_110_62) or (k79_110_61 and k79_20_34 and k79_74_21) or (k79_107_18 and k79_110_60 and k79_110_62 and k79_47_21)
   MetaNetX MNXR95050

8. Tetrapeptide L,D-carboxypeptidase
   L-alanine-D-glutamate-meso-2,6-diaminoheptanedioate-D-alanine + H2O -> L-alanine-D-glutamate-meso-2,6-diaminoheptanedioate + D-Alanine  (cytosol)
   Genes: k79_31_63 or k79_46_64
   MetaNetX MNXR95049

9. UDP-N-acetylmuramate:L-alanyl-gamma-D-glutamyl-meso-diaminopimelate ligase
   L-alanine-D-glutamate-meso-2,6-diaminoheptanedioate + ATP + UDP-N-acetylmuramate -> ADP + H+ + Phosphate + UDP-N-acetylmuramoyl-L-alanyl-D-gamma-glutamyl-meso-2,6-diaminopimelate  (cytosol)
   Genes: k79_72_73
   MetaNetX MNXR143440

10. UDP-N-acetylmuramate:L-alanyl-gamma-D-glutamyl-meso-diaminopimelate-D-alanine ligase
   L-alanine-D-glutamate-meso-2,6-diaminoheptanedioate-D-alanine + ATP + UDP-N-acetylmuramate -> ADP + H+ + Phosphate + UDP-N-acetylmuramoyl-L-alanyl-D-gamma-glutamyl-meso-2,6-diaminopimelate-D-alanine  (cytosol)
   Genes: k79_72_73
   MetaNetX MNXR143441

11. UDP-N-acetylmuramoyl-L-alanyl-D-gamma-glutamyl-meso-2,6-diaminopimelate-D-alanine L,D-carboxypeptidase
   H2O + UDP-N-acetylmuramoyl-L-alanyl-D-gamma-glutamyl-meso-2,6-diaminopimelate-D-alanine -> D-Alanine + UDP-N-acetylmuramoyl-L-alanyl-D-gamma-glutamyl-meso-2,6-diaminopimelate  (cytosol)
   Genes: k79_31_63 or k79_46_64
   MetaNetX MNXR105116

12. GlcNAc-anhMurNAc tetrapeptide transport in via proton symport (periplasm)
   N-Acetyl-D-glucosamine(anhydrous)N-Acetylmuramyl-tetrapeptide [periplasm] + H+ [periplasm] -> N-Acetyl-D-glucosamine(anhydrous)N-Acetylmuramyl-tetrapeptide [cytosol] + H+ [cytosol]
   MetaNetX MNXR95549

13. N-Acetyl-D-glucosamine(anhydrous)N-Acetylmuramyl-tetrapeptide L,D-carboxypeptidase
   N-Acetyl-D-glucosamine(anhydrous)N-Acetylmuramyl-tetrapeptide + H2O -> D-Alanine + N-Acetyl-D-glucosamine(anhydrous)N-Acetylmuramyl-tripeptide  (cytosol)
   Genes: k79_31_63 or k79_46_64
   MetaNetX MNXR95547

14. N-Acetyl-D-glucosamine(anhydrous)N-Acetylmuramyl-tripeptide amidase
   N-Acetyl-D-glucosamine(anhydrous)N-Acetylmuramyl-tripeptide + H2O -> L-alanine-D-glutamate-meso-2,6-diaminoheptanedioate + N-Acetyl-D-glucosamine(anhydrous)N-Acetylmuramic acid  (cytosol)
   MetaNetX MNXR95543

15. N-Acetyl-D-glucosamine(anhydrous)N-Acetylmuramyl beta -1,4-N-acetylglucosaminidase
   N-Acetyl-D-glucosamine(anhydrous)N-Acetylmuramic acid + H2O -> N-Acetyl-D-glucosamine + 1,6-anhydrous-N-Acetylmuramate  (cytosol)
   MetaNetX MNXR95550

16. N-acetylglucosamine kinase, EC 2.7.1.59
   N-Acetyl-D-glucosamine + ATP -> N-Acetyl-D-glucosamine 6-phosphate + ADP + H+  (cytosol)
   Genes: k79_107_24 or k79_10_32
   Rhea 17417, 17418; KEGG R01201; MetaNetX MNXR95249

17. 1,6-anhydrous-N-Acetylmuramate kinase
   1,6-anhydrous-N-Acetylmuramate + ATP + H2O -> N-acetylmuramate 6-phosphate + ADP + H+  (cytosol)
   MetaNetX MNXR95840

18. N-Acetyl-D-glucosamine(anhydrous)N-Acetylmuramyl-tetrapeptide beta -1,4-N-acetylglucosaminidase
   N-Acetyl-D-glucosamine(anhydrous)N-Acetylmuramyl-tetrapeptide + H2O -> N-Acetyl-D-glucosamine + 1,6-anhydrous-N-Acetylmuramyl-tetrapeptide  (cytosol)
   MetaNetX MNXR95548

19. Anhydrous-N-Acetylmuramyl-tetrapeptide L,D-carboxypeptidase
   1,6-anhydrous-N-Acetylmuramyl-tetrapeptide + H2O -> D-Alanine + 1,6-anhydrous-N-Acetylmuramyl-tripeptide  (cytosol)
   Genes: k79_31_63 or k79_46_64
   MetaNetX MNXR95794

20. Anhydrous-N-Acetylmuramyl-tripeptide amidase
   1,6-anhydrous-N-Acetylmuramyl-tripeptide + H2O -> L-alanine-D-glutamate-meso-2,6-diaminoheptanedioate + 1,6-anhydrous-N-Acetylmuramate  (cytosol)
   MetaNetX MNXR95792

21. Murein D,D-endopeptidase (murein4px4p) (periplasm)
   H2O + Two disacharide linked murein units, tetrapeptide corsslinked tetrapeptide (A2pm->D-ala) (middle of chain) -> Two linked disacharide tetrapeptide murein units (uncrosslinked, middle of chain)  (periplasm)
   Genes: k79_101_47 or k79_120_38
   MetaNetX MNXR143210

22. Murein lytic transglycosylase (murein4p4p) (periplasm)
   Two linked disacharide tetrapeptide murein units (uncrosslinked, middle of chain) -> 2 N-Acetyl-D-glucosamine(anhydrous)N-Acetylmuramyl-tetrapeptide  (periplasm)
   MetaNetX MNXR143245

23. Murein L,D-endopeptidase (murein5px3p) (periplasm)
   H2O + Two disacharide linked murein units, pentapeptide corsslinked tripeptide (A2pm->A2pm) (middle of chain) -> Two linked disacharide pentapeptide and tripeptide murein units (uncrosslinked, middle of chain)  (periplasm)
   Genes: k79_120_38 or k79_48_28
   MetaNetX MNXR143243

24. Murein lytic transglycosylase (murein4p3p) (periplasm)
   Two linked disacharide tetrapeptide and tripeptide murein units (uncrosslinked, middle of chain) -> N-Acetyl-D-glucosamine(anhydrous)N-Acetylmuramyl-tripeptide + N-Acetyl-D-glucosamine(anhydrous)N-Acetylmuramyl-tetrapeptide  (periplasm)
   MetaNetX MNXR143246

25. N-Acetyl-D-glucosamine(anhydrous)N-Acetylmuramyl-tripeptide amidase (periplasm)
   N-Acetyl-D-glucosamine(anhydrous)N-Acetylmuramyl-tripeptide + H2O -> L-alanine-D-glutamate-meso-2,6-diaminoheptanedioate + N-Acetyl-D-glucosamine(anhydrous)N-Acetylmuramic acid  (periplasm)
   Genes: k79_0_4 or k79_10_24 or k79_48_21
   MetaNetX MNXR95543

26. Tripeptide (LalaDgluMdap) transport via ABC system (periplasm)
   L-alanine-D-glutamate-meso-2,6-diaminoheptanedioate [periplasm] + ATP [cytosol] + H2O [cytosol] -> L-alanine-D-glutamate-meso-2,6-diaminoheptanedioate [cytosol] + ADP [cytosol] + H+ [cytosol] + Phosphate [cytosol]
   Genes: k79_110_61 or k79_74_21 or (k79_110_61 and k79_20_34 and k79_74_21) or (k79_107_18 and k79_110_60 and k79_110_62 and k79_47_21)
   MetaNetX MNXR94970